# Vitamin B6 metabolism - Maribacter sp. 1_2014MBL_MicDiv
KEGG pathway marm00750
Organism: Maribacter sp. 1_2014MBL_MicDiv (Prokaryotes > Bacteria > Bacteroidota > Maribacter)
Derived from the reference map by orthology, which does not show that the pathway is active here.
Class: Metabolism > Metabolism of cofactors and vitamins

[Reactions]
  2-Oxo-3-hydroxy-4-phosphobutanoate <=> O-Phospho-4-hydroxy-L-threonine. O-Phospho-4-hydroxy-L-threonine + 2-Oxoglutarate <=> 2-Oxo-3-hydroxy-4-phosphobutanoate + L-Glutamate (R05085, EC 2.6.1.52). Catalysed by phosphoserine aminotransferase: YQ22_16690.
  3-Amino-2-oxopropyl phosphate => Pyridoxine phosphate. 3-Amino-2-oxopropyl phosphate + 1-Deoxy-D-xylulose 5-phosphate <=> Pyridoxine phosphate + Orthophosphate + 2 H2O (R05838, EC 2.6.99.2). Catalysed by pyridoxine 5-phosphate synthase: YQ22_11405.
  Pyridoxine phosphate => Pyridoxal phosphate. Pyridoxine phosphate + Oxygen <=> Hydrogen peroxide + Pyridoxal phosphate (R00278, EC 1.4.3.5). Catalysed by pyridoxamine 5'-phosphate oxidase: YQ22_02585, YQ22_02920.
  O-Phospho-4-hydroxy-L-threonine => 4-Hydroxy-L-threonine. O-Phospho-4-hydroxy-L-threonine + H2O <=> 4-Hydroxy-L-threonine + Orthophosphate (R05086, EC 4.2.3.1). Catalysed by threonine synthase: YQ22_02440, YQ22_12575.
  Pyridoxine <=> Pyridoxal. Pyridoxine + Oxygen <=> Pyridoxal + Hydrogen peroxide (R01711, EC 1.4.3.5). Catalysed by pyridoxamine 5'-phosphate oxidase: YQ22_02585, YQ22_02920.
  Pyridoxamine phosphate => Pyridoxal phosphate. Pyridoxamine phosphate + H2O + Oxygen <=> Pyridoxal phosphate + Ammonia + Hydrogen peroxide (R00277, EC 1.4.3.5). Catalysed by pyridoxamine 5'-phosphate oxidase: YQ22_02585, YQ22_02920.
  Pyridoxamine <=> Pyridoxal. Pyridoxamine + H2O + Oxygen <=> Pyridoxal + Ammonia + Hydrogen peroxide (R01710, EC 1.4.3.5). Catalysed by pyridoxamine 5'-phosphate oxidase: YQ22_02585, YQ22_02920.
